GCA_000012845.1 (dienerlab/2026_strain_course): L-glutamate degradation II
Organism: an organism or community that the file does not name
8 reactions and 5 genes.

1. L-Aspartate:2-oxoglutarate aminotransferase (rxn00260_c0), EC 2.6.1.1, 2.6.1.57, 2.6.1.27
   2-Oxoglutarate + L-Aspartate ⇌ L-Glutamate + Oxaloacetate  (cytosol)
   Genes: CP000140_1_1090 or CP000140_1_3526

2. L-Phenylalanine:2-oxoglutarate aminotransferase (rxn00493_c0), EC 2.6.1.1, 2.6.1.57, 2.6.1.27
   2-Oxoglutarate + L-Phenylalanine ⇌ L-Glutamate + Phenylpyruvate  (cytosol)
   Genes: CP000140_1_1090 or CP000140_1_3526

3. L-Tyrosine:2-oxoglutarate aminotransferase (rxn00527_c0), EC 2.6.1.1, 2.6.1.57, 2.6.1.27
   2-Oxoglutarate + L-Tyrosine ⇌ L-Glutamate + p-hydroxyphenylpyruvate  (cytosol)
   Genes: CP000140_1_1090 or CP000140_1_3526

4. L-Cysteine:2-oxoglutarate aminotransferase (rxn00647_c0), EC 2.6.1.1, 2.6.1.57, 2.6.1.27
   2-Oxoglutarate + L-Cysteine ⇌ L-Glutamate + Mercaptopyruvate  (cytosol)
   Genes: CP000140_1_1090 or CP000140_1_3526

5. L-Cysteate:2-oxoglutarate aminotransferase (rxn01757_c0), EC 2.6.1.1, 2.6.1.57, 2.6.1.27
   2-Oxoglutarate + L-Cysteate ⇌ L-Glutamate + 3-Sulfopyruvate  (cytosol)
   Genes: CP000140_1_1090 or CP000140_1_3526

6. 3-Sulfino-L-alanine:2-oxoglutarate aminotransferase (rxn01906_c0), EC 2.6.1.1, 2.6.1.57, 2.6.1.27
   2-Oxoglutarate + 3-Sulfinoalanine ⇌ L-Glutamate + 3-Sulfinopyruvate  (cytosol)
   Genes: CP000140_1_1090 or CP000140_1_3526

7. L-erythro-4-Hydroxyglutamate:2-oxoglutarate aminotransferase (rxn15507_c0), EC 2.6.1.1, 2.6.1.57, 2.6.1.27
   2-Oxoglutarate + (2S,4R)-2-amino-4-hydroxypentanedioate ⇌ L-Glutamate + (2R)-2-hydroxy-4-oxopentanedioate  (cytosol)
   Genes: CP000140_1_1090 or CP000140_1_3526

8. L-Aspartate ammonia-lyase (rxn00347_c0), EC 4.3.1.1
   L-Aspartate → NH3 + Fumarate  (cytosol)
   Genes: CP000140_1_2043 or CP000140_1_1681 or CP000140_1_592